One subsystem of Path2Models BMID000000141374, a genome-scale metabolic model of Bacillus weihenstephanensis (strain KBAB4): 22 reactions and 36 genes.
The model assigns no subsystems; reactions are grouped by the KEGG pathway of their KEGG reaction, so a group may be only a fragment of its pathway. Arrows are two-way because the pipeline did not curate directions.

1. protoheme IX farnesyltransferase, EC 2.5.1.-
   H2O + heme b + Farnesyl diphosphate <=> diphosphate(3-) + ferroheme o  (intracellular)
   Genes: BcerKBAB4_3771 or MetaCyc_GHRU_3886_MONOMER
   KEGG R07411

2. R07412
   ferroheme o <=> heme a  (intracellular)
   Genes: BcerKBAB4_3772
   KEGG R07412

3. L-glutamate:tRNA(Glu) ligase (AMP-forming), EC 6.1.1.17, 6.1.1.24
   ATP + L-glutamate + tRNA(Glu) <=> diphosphate(3-) + AMP + L-glutamyl-tRNA(Glu)  (intracellular)
   Genes: BcerKBAB4_0082 or MetaCyc_GHRU_111_MONOMER
   KEGG R05578

4. L-glutamate-semialdehyde: NADP+ oxidoreductase(L-glutamyl-tRNA(Glu)-forming), EC 1.2.1.70
   H(+) + NADPH + L-glutamyl-tRNA(Glu) <=> (S)-4-amino-5-oxopentanoic acid zwitterion + NADP(+) + tRNA(Glu)  (intracellular)
   Genes: BcerKBAB4_4311 or MetaCyc_GHRU_4427_MONOMER
   KEGG R04109

5. (S)-4-Amino-5-oxopentanoate 4,5-aminomutase, EC 5.4.3.8
   5-aminolevulinate <=> (S)-4-amino-5-oxopentanoic acid zwitterion  (intracellular)
   Genes: BcerKBAB4_0447 or BcerKBAB4_4306 or MetaCyc_GHRU_520_MONOMER or MetaCyc_GHRU_4422_MONOMER
   KEGG R02272

6. protoheme ferro-lyase (protoporphyrin-forming), EC 4.99.1.1
   2 H(+) + heme b <=> Fe(2+) + Protoporphyrin  (intracellular)
   Genes: BcerKBAB4_0990 or MetaCyc_GHRU_1105_MONOMER
   KEGG R00310

7. Fe(II):oxygen oxidoreductase, EC 1.16.3.1
   4 H(+) + 4 Fe(2+) + dioxygen <=> 4 Fe(3+) + 2 H2O  (intracellular)
   Genes: BcerKBAB4_4880
   KEGG R00078

8. S-Adenosyl-L-methionine:uroporphyrin-III C-methyltransferase, EC 4.99.1.4
   H(+) + 2 H(+) + siroheme <=> Fe(2+) + sirohydrochlorin  (intracellular)
   Genes: BcerKBAB4_1351 or BcerKBAB4_1986 or MetaCyc_GHRU_1467_MONOMER
   KEGG R02864

9. S-Adenosyl-L-methionine:uroporphyrin-III C-methyltransferase, EC 1.3.1.76, 2.1.1.107
   H(+) + NADH(2-) + sirohydrochlorin <=> NAD(+) + dihydrosirohydrochlorin  (intracellular)
   Genes: BcerKBAB4_1351 or BcerKBAB4_1986
   KEGG R03947

10. S-adenosyl-L-methionine:uroporphyrin-III C-methyltransferase, EC 2.1.1.107
   H(+) + 2 S-adenosyl-L-homocysteine + dihydrosirohydrochlorin <=> 2 S-adenosyl-L-methionine + uroporphyrinogen III(8-)  (intracellular)
   Genes: BcerKBAB4_1349 or BcerKBAB4_1988
   KEGG R03194

11. coproporphyrinogen-III:S-adenosyl-L-methionine oxidoreductase(decarboxylating), EC 1.3.99.22
   2 CO(2) + 2 5'-deoxyadenosine + protoporphyrinogen(2-) + 2 L-methionine zwitterion <=> 2 S-adenosyl-L-methionine + coproporphyrinogen III(4-)  (intracellular)
   Genes: BcerKBAB4_0778 or BcerKBAB4_4168 or MetaCyc_GHRU_893_MONOMER or MetaCyc_GHRU_4284_MONOMER
   KEGG R06895

12. Uroporphyrinogen-III carboxy-lyase, EC 4.1.1.37
   4 H(+) + uroporphyrinogen III(8-) <=> 4 CO(2) + coproporphyrinogen III(4-)  (intracellular)
   Genes: BcerKBAB4_0989 or MetaCyc_GHRU_1104_MONOMER
   KEGG R03197

13. Uroporphyrinogen I carboxy-lyase, EC 4.1.1.37
   4 H(+) + uroporphyrinogen I <=> 4 CO(2) + coproporphyrinogen I  (intracellular)
   Genes: BcerKBAB4_0989 or MetaCyc_GHRU_1104_MONOMER
   KEGG R04972

14. Coproporphyrinogen:oxygen oxidoreductase(decarboxylating), EC 1.3.3.3
   2 H(+) + dioxygen + coproporphyrinogen III(4-) <=> 2 CO(2) + 2 H2O + protoporphyrinogen(2-)  (intracellular)
   Genes: BcerKBAB4_0778 or BcerKBAB4_4168
   KEGG R03220

15. protoporphyrinogen-IX:oxygen oxidoreductase, EC 1.3.3.4
   3 hydrogen peroxide + Protoporphyrin <=> protoporphyrinogen(2-) + 3 dioxygen  (intracellular)
   Genes: BcerKBAB4_0991 or BcerKBAB4_2232 or MetaCyc_GHRU_1106_MONOMER or MetaCyc_GHRU_2348_MONOMER
   KEGG R03222

16. protoporphyrinogen IX:menaquinone oxidoreductase, EC 1.3.5.3
   Protoporphyrin + 3 Menaquinol <=> protoporphyrinogen(2-) + 3 Menaquinone  (intracellular)
   Genes: BcerKBAB4_0991 or BcerKBAB4_2232
   KEGG R09489

17. Hydroxymethylbilane hydro-lyase(cyclizing), EC 4.2.1.75
   H2O + uroporphyrinogen III(8-) <=> preuroporphyrinogen(8-)  (intracellular)
   Genes: BcerKBAB4_1988 or BcerKBAB4_4308
   KEGG R03165

18. porphobilinogen:(4-[2-carboxyethyl]-3-[carboxymethyl]pyrrol-2-yl)methyltransferase (hydrolysing), EC 2.5.1.61, 4.2.1.24, 4.3.1.8
   H2O + 4 porphobilinogen(1-) <=> 4 NH4(+) + preuroporphyrinogen(8-)  (intracellular)
   Genes: BcerKBAB4_4309
   KEGG R00084

19. 5-aminolevulinate hydro-lyase (adding 5-aminolevulinate and cyclizing; porphobilinogen-forming), EC 4.2.1.24
   H(+) + 2 H2O + porphobilinogen(1-) <=> 2 5-aminolevulinate  (intracellular)
   Genes: BcerKBAB4_4307 or MetaCyc_GHRU_4423_MONOMER
   KEGG R00036

20. R05224, EC 6.3.5.9
   2 H2O + 2 ATP + 2 L-glutamine zwitterion + hydrogenobyrinate <=> 2 H(+) + 2 ADP + 2 L-glutamate + 2 phosphate + hydrogenobyrinate a,c-diamide  (intracellular)
   Genes: MetaCyc_GHRU_5796_MONOMER or MetaCyc_GHRU_5421_MONOMER
   KEGG R05224

21. ATP:cob(I)alamin Co-beta-adenosyltransferase, EC 2.5.1.17
   H(+) + ATP + cob(I)alamin <=> triphosphate(4-) + adenosylcobalamin  (intracellular)
   Genes: MetaCyc_GHRU_1518_MONOMER
   KEGG R01492

22. ATP:cobinamide Cobeta-adenosyltransferase, EC 2.5.1.17
   H(+) + cob(I)inamide + ATP <=> triphosphate(4-) + adenosylcobinamide  (intracellular)
   Genes: MetaCyc_GHRU_1518_MONOMER
   KEGG R07268

Subsystem: Porphyrin and chlorophyll metabolism